EMBL GEMs Lactobacillus panis DSM 6035: Oxidative Phosphorylation
Organism: Lactobacillus panis DSM 6035
9 reactions and 16 genes.
The model file names no subsystems; reactions are grouped by the subsystem or pathway that their identifiers have in BiGG, VMH, KEGG or MetaCyc, so a group may be only a fragment of its pathway.

1. Calcium transport via ABC system, EC 3.6.3.8
   ATP [cytosol] + H2O [cytosol] + Calcium [extracellular space] => ADP [cytosol] + Calcium [cytosol] + H+ [cytosol] + Phosphate [cytosol]
   Genes: WP_047770262.1

2. L-Lactate dehydrogenase (ubiquinone), EC 1.1.2.3
   L-Lactate + Ubiquinone-8 => Pyruvate + Ubiquinol-8  (cytosol)
   Genes: WP_047769559.1 and WP_047769561.1 and WP_047769563.1

3. NADPH Quinone Reductase (Ubiquinone-8)
   H+ + NADPH + Ubiquinone-8 => NADP+ + Ubiquinol-8  (cytosol)
   Genes: WP_047768374.1

4. NAD transhydrogenase, EC 1.6.1.3
   NAD+ + NADPH => NADH + NADP+  (cytosol)
   Genes: WP_047769791.1 and WP_047769794.1 and WP_047769796.1

5. Nitrate reductase (Ubiquinol-8)
   2 H+ [cytosol] + Nitrate [cytosol] + Ubiquinol-8 [cytosol] => H2O [cytosol] + Nitrite [cytosol] + Ubiquinone-8 [cytosol] + 2 H+ [extracellular space]
   Genes: WP_047769596.1 and WP_047769598.1 and WP_047769607.1 and WP_056962089.1

6. QRr
   H+ + NADPH + Ubiquinone => NADP+ + Ubiquinol  (cytosol)
   Genes: WP_047768374.1

7. Thioredoxin reductase (NADPH), EC 1.8.1.9
   H+ + NADPH + Oxidized thioredoxin => NADP+ + Reduced thioredoxin  (cytosol)
   Genes: WP_047767829.1 or WP_047768567.1 or WP_047769310.1 or WP_047770517.1

8. L-Lactate dehydrogenase (menaquinone), EC 1.1.2.3
   L-Lactate + Menaquinone 8 => Menaquinol 8 + Pyruvate  (cytosol)
   Genes: WP_047769559.1 and WP_047769561.1 and WP_047769563.1

9. Nitrate reductase (Menaquinol-8)
   2 H+ [cytosol] + Menaquinol 8 [cytosol] + Nitrate [cytosol] => H2O [cytosol] + Menaquinone 8 [cytosol] + Nitrite [cytosol] + 2 H+ [extracellular space]
   Genes: WP_047769596.1 and WP_047769598.1 and WP_047769607.1 and WP_056962089.1